Reactions with no subsystem in Campylobacter ureolyticus RIGS 9880
Subsystem of AGORA2 Campylobacter ureolyticus RIGS 9880, a genome-scale metabolic model of Campylobacter ureolyticus RIGS 9880, version 2.01. It holds 12 reactions and 5 genes.

1. ATP synthase (four protons for one ATP), periplasmatic
   ADP [cytosol] + 4 H+ [periplasm] + phosphate [cytosol] => ATP [cytosol] + H2O [cytosol] + 3 H+ [cytosol]

2. cytochrome oxidase bd (menaquinol-8: 2 protons), periplasmatic
   2 H+ [cytosol] + Menaquinol 8 [cytosol] + 0.5 O2 [cytosol] => H2O [cytosol] + 2 H+ [periplasm] + Menaquinone 8 [cytosol]

3. bio1
   0.0030965 10-Formyltetrahydrofolate + 0.0030965 2-Demethylmenaquinone 8 + 0.0030965 5-Methyltetrahydrofolate + 0.0030965 acyl carrier protein + 0.025011 Peptidoglycan polymer (n subunits) + 0.0030965 Adenosylcobalamin + 0.42793 L-alanine + 0.0030965 S-Adenosyl-L-methionine + 0.2467 L-arginine + 0.20083 L-asparagine + 0.20083 L-aspartate + 40.1102 ATP + 0.0030965 calcium(2+) + 0.0030965 Chloride + 0.010648 cardiolipin (tetraoctadecanoyl, n-C18:0) + 0.010648 cardiolipin (14-methyl-hexadecanoyl, anteiso-C17) + 0.010648 cardiolipin (15-methyl-hexadecanoyl, iso-C17) + 0.0030965 CoA + 0.0030965 Co2+ + 0.025011 core oligosaccharide lipid A + 0.084104 CTP + 0.0030965 Cu2+ + 0.076147 L-cysteine + 0.02269 dATP + 0.0093581 dCTP + 0.0093581 dGTP + DNA replication + 0.02504 dTDP-L-rhamnose + 0.02269 dTTP + 0.0030965 FAD + 0.0030965 Fe2+ + 0.0030965 Fe3+ + 0.21909 L-glutamine + 0.21909 L-glutamate + 0.50987 Glycine + 0.0030965 Reduced glutathione + 0.13541 GTP + 35.5403 H2O + 0.079264 L-histidine + 0.2418 L-isoleucine + 0.0030965 potassium + 0.02504 KDO(2)-lipid IV(A) with laurate + 0.37539 L-leucine + 0.28544 L-lysine + 0.1278 L-methionine + 0.0030965 magnesium + 0.0030965 Mn2+ + 0.0030965 Menaquinone 8 + 0.0030965 NAD+ + 0.0030965 NADP+ + 0.010648 phosphatidylethanolamine (dioctadecanoyl, n-C18:0) + 0.010648 Phosphatidylethanolamine (14-methyl-hexadecanoyl, anteiso-C17) + 0.010648 Phosphatidylethanolamine (15-methyl-hexadecanoyl, iso-C17) + 0.010648 Phosphatidylglycerol (dioctadecanoyl, n-C18:0) + 0.010648 Phosphatidylglycerol (14-methyl-hexadecanoyl, anteiso-C17) + 0.010648 Phosphatidylglycerol (15-methyl-hexadecanoyl, iso-C17) + 0.15452 L-phenylalanine + 0.0030965 Protoheme + 0.18435 L-proline + Protein biosynthesis + 0.0030965 Putrescine + 0.0030965 Pyridoxal 5-phosphate + 0.0030965 Ubiquinone-8 + 0.0030965 Riboflavin + RNA transcription + 0.17946 L-serine + 0.0030965 Siroheme + 0.0030965 sulfate + 0.0030965 Spermidine + 0.0030965 5,6,7,8-Tetrahydrofolate + 0.0030965 Thiamine diphosphate + 0.21107 L-threonine + 0.047202 L-tryptophan + 0.12068 L-tyrosine + 0.025011 Undecaprenyl diphosphate + 0.090832 UTP + 0.35223 L-valine + 0.0030965 Zinc => 0.025011 Peptidoglycan polymer (n-1 subunits) + 40 ADP + 0.0030965 apoprotein + Produced biomass + 0.0030965 Cobinamide + 0.0030965 5,6-Dimethylbenzimidazole + 40 H+ + 39.9969 phosphate + 0.48462 Diphosphate  (cytosol)

4. cytochrome oxidase bd (ubiquinol-8: 2 protons), periplasmatic
   2 H+ [cytosol] + 0.5 O2 [cytosol] + Ubiquinol-8 [cytosol] => H2O [cytosol] + 2 H+ [periplasm] + Ubiquinone-8 [cytosol]

5. hydrogenase (ubiquinone-8: 2 protons), periplasmatic
   Hydrogen [cytosol] + 2 H+ [cytosol] + Ubiquinone-8 [cytosol] => 2 H+ [periplasm] + Ubiquinol-8 [cytosol]

6. NADH dehydrogenase (ubiquinone-8 & 3.5 protons), periplasmatic
   4.5 H+ [cytosol] + NADH [cytosol] + Ubiquinone-8 [cytosol] => 3.5 H+ [periplasm] + NAD+ [cytosol] + Ubiquinol-8 [cytosol]

7. Nitrate reductase (Ubiquinol-8), periplasmatic
   2 H+ [cytosol] + Nitrate [cytosol] + Ubiquinol-8 [cytosol] => H2O [cytosol] + 2 H+ [periplasm] + Nitrite [cytosol] + Ubiquinone-8 [cytosol]

8. Cytochrome c nitrite reductase, EC 1.7.2.2
   6 Ferricytochrome c + 2 H2O + Ammonium <=> 6 Ferrocytochrome C + 8 H+ + Nitrite  (cytosol)
   Genes: CUREO_RS01390

9. cytochrome-c oxidase (2 protons), EC 1.9.3.1
   2 Ferrocytochrome C + 2 H+ + 0.5 O2 => 2 Ferricytochrome c + H2O  (cytosol)
   Genes: CUREO_RS02530 or CUREO_RS02525 or CUREO_RS02520 or CUREO_RS02515

10. Nitrate reductase (Menaquinol-8), periplasmatic
   2 H+ [cytosol] + Menaquinol 8 [cytosol] + Nitrate [cytosol] => H2O [cytosol] + 2 H+ [periplasm] + Menaquinone 8 [cytosol] + Nitrite [cytosol]

11. Trimethylamine N-oxide reductase menaquinol 8 (extracellular) irreversible, periplasmatic
   H+ [periplasm] + Menaquinol 8 [cytosol] + Trimethylamine N-oxide [periplasm] => H2O [periplasm] + Menaquinone 8 [cytosol] + trimethylamine [periplasm]

12. Trimethylamine N-oxide reductase demethylmenaquinol 8 (extracellular), periplasmatic
   2-Demethylmenaquinol 8 [cytosol] + H+ [periplasm] + Trimethylamine N-oxide [periplasm] <=> 2-Demethylmenaquinone 8 [cytosol] + H2O [periplasm] + trimethylamine [periplasm]